Glycerolipid metabolism in Ligilactobacillus salivarius CECT 5713
Subsystem of Lactobacillus salivarius CECT 5713 (Tjmoutinho/Lactobacillus), a genome-scale metabolic model of Ligilactobacillus salivarius CECT 5713. It holds 3 reactions and 5 genes.
The model file names no subsystems; reactions are grouped by the subsystem or pathway that their identifiers have in BiGG, VMH, KEGG or MetaCyc, so a group may be only a fragment of its pathway.

reaction | equation | compartment | EC | gene rule | PMID
glycerol:NAD+ 2-oxidoreductase | NAD + Glycerol ⇌ NADH + H+ + Glycerone | cytosol | 1.1.1.6 | 712961_._3_._peg_._31 or 712961_._3_._peg_._31 | -
ATP:glycerol 3-phosphotransferase | ATP + Glycerol ⇌ ADP + H+ + Glycerol-3-phosphate | cytosol | 2.7.1.30 | 712961_._3_._peg_._1604 | -
Glycerol:NAD+ oxidoreductase | NAD + Glycerol ⇌ NADH + H+ + D-Glyceraldehyde | cytosol | 1.1.1.-, 1.1.1.1, 1.1.1.21 | 712961_._3_._peg_._1171 or 712961_._3_._peg_._1955 or 712961_._3_._peg_._2015 | -

Genes: 712961_._3_._peg_._31, 712961_._3_._peg_._1604, 712961_._3_._peg_._1171, 712961_._3_._peg_._1955, 712961_._3_._peg_._2015